One subsystem of filtered-Reactions.tbl (DriesClose/Validation-PaRMMoSaHN), a genome-scale metabolic model of an organism or community that the file does not name: 17 reactions and 3 genes.

1. ATP:NAD+ 2'-phosphotransferase, EC 2.7.1.23
   ATP + NAD → H+ + ADP + NADP  (cytosol)
   Genes: EABAIN_02040

2. ATP:NADH 2'-phosphotransferase, EC 2.7.1.86, 2.7.1.96
   ATP + NADH → H+ + ADP + NADPH  (cytosol)
   Genes: EABAIN_02040

3. Isocitrate:NADP+ oxidoreductase (decarboxylating), EC 1.1.1.42
   NADP + Isocitrate → CO2 + 2-Oxoglutarate + NADPH  (cytosol)
   Genes: EABAIN_03355

4. D-glucose-6-phosphate:NADP+ 1-oxidoreductase, EC 1.1.1.49
   NADP + D-glucose-6-phosphate ⇌ H+ + NADPH + 6-phospho-D-glucono-1-5-lactone  (cytosol)
   Genes: EABAIN_12195

5. beta-D-Glucose-6-phosphate:NADP+ 1-oxoreductase, EC 1.1.1.49
   NADP + beta-D-Glucose 6-phosphate ⇌ H+ + NADPH + 6-phospho-D-glucono-1-5-lactone  (cytosol)
   Genes: EABAIN_12195

6. D-glucose-6-phosphate:NADP+ 1-oxidoreductase, EC 1.1.1.49
   NADP + 6-O-phosphonato-alpha-D-glucopyranose ⇌ H+ + NADPH + 6-phospho-D-glucono-1-5-lactone  (cytosol)
   Genes: EABAIN_12195

7. Isocitrate:NADP+ oxidoreductase (decarboxylating), EC 1.1.1.42
   NADP + Isocitrate ⇌ H+ + NADPH + Oxalosuccinate  (cytosol)
   Genes: EABAIN_03355

8. oxalosuccinate carboxy-lyase (2-oxoglutarate-forming), EC 1.1.1.42
   H+ + Oxalosuccinate → CO2 + 2-Oxoglutarate  (cytosol)
   Genes: EABAIN_03355

9. Isocitrate:NADP+ oxidoreductase, EC 1.1.1.42
   NADP + D-threo-Isocitric acid ⇌ H+ + NADPH + Oxalosuccinate  (cytosol)
   Genes: EABAIN_03355

10. Isocitrate:NADP+ oxidoreductase, EC 1.1.1.42
   NADP + D-erythro-Isocitric acid ⇌ H+ + NADPH + Oxalosuccinate  (cytosol)
   Genes: EABAIN_03355

11. NAD kinase (GTP), EC 2.7.1.23
   NAD + GTP → H+ + NADP + GDP  (cytosol)
   Genes: EABAIN_02040

12. NAD kinase (dATP), EC 2.7.1.23
   NAD + dATP → H+ + NADP + dADP  (cytosol)
   Genes: EABAIN_02040

13. NAD kinase (dGTP), EC 2.7.1.23
   NAD + dGTP → H+ + NADP + dGDP  (cytosol)
   Genes: EABAIN_02040

14. NAD kinase (dCTP), EC 2.7.1.23
   NAD + dCTP → H+ + NADP + dCDP  (cytosol)
   Genes: EABAIN_02040

15. NAD kinase (dTTP), EC 2.7.1.23
   NAD + TTP → H+ + NADP + dTDP  (cytosol)
   Genes: EABAIN_02040

16. Isocitrate:NADP+ oxidoreductase (decarboxylating), EC 1.1.1.42
   NADP + D-threo-Isocitric acid → CO2 + 2-Oxoglutarate + NADPH  (cytosol)
   Genes: EABAIN_03355

17. Isocitrate:NADP+ oxidoreductase (decarboxylating), EC 1.1.1.42
   NADP + D-erythro-Isocitric acid → CO2 + 2-Oxoglutarate + NADPH  (cytosol)
   Genes: EABAIN_03355

Subsystem: NAD/NADP-NADH/NADPH cytosolic interconversion (yeast)